AGORA2 Streptococcus parasanguinis FW213: Folate metabolism
Organism: Streptococcus parasanguinis FW213
28 reactions and 33 genes.

- chorismate + L-glutamine => 4-amino-4-deoxychorismate + L-glutamate in the cytosol. 4-amino-4-deoxychorismate synthase (EC 2.6.1.85), encoded by 1114965.3.105_21.peg or 1114965.3.1685_22.peg.
- 4-amino-4-deoxychorismate => 4-Aminobenzoate + proton + Pyruvate in the cytosol. 4-aminobenzoate synthase (EC 4.1.3.38), encoded by 1114965.3.1685_22.peg.
- 2-Amino-4-hydroxy-6-hydroxymethyl-7,8-dihydropteridine + 4-Aminobenzoate => Dihydropteroate + Water in the cytosol. dihydropteroate synthase (EC 2.5.1.15), encoded by (WP_003019077.1 or SPAF_RS01645) or WP_041826281.1.
- ATP + Dihydropteroate + L-glutamate => ADP + 7,8-Dihydrofolate + proton + hydrogenphosphate in the cytosol. dihydrofolate synthase (EC 6.3.2.12), encoded by 1114965.3.1935_11_19.peg or 1114965.3.286_11_19.peg.
- 7,8-Dihydrofolate + Nicotinamide adenine dinucleotide phosphate <=> Folate + Nicotinamide adenine dinucleotide phosphate - reduced in the cytosol. dihydrofolate reductase (EC 1.5.1.3), encoded by SPAF_RS05845 or WP_014713395.1.
- 7,8-Dihydrofolate + proton + Nicotinamide adenine dinucleotide phosphate - reduced <=> Nicotinamide adenine dinucleotide phosphate + 5,6,7,8-Tetrahydrofolate in the cytosol. Dihydrofolate Reductase (EC 1.5.1.3), encoded by 1114965.3.1103_12.peg.
- 5-formyltetrahydrofolate(2-) + L-glutamate <=> proton + N-Formyl-L-glutamate + 5,6,7,8-Tetrahydrofolate in the cytosol. 5-Formyltetrahydrofolate:L-glutamate N-formiminotransferase, encoded by SPAF_RS01235 or WP_003018099.1.
- ATP + L-glutamate + 5,6,7,8-Tetrahydrofolate => ADP + proton + hydrogenphosphate + Tetrahydrofolyl-[Glu](2) in the cytosol. TetrahydrofolateL-glutamate gamma-ligase (ADP-forming) (EC 6.3.2.17), encoded by 1114965.3.1935_11_19.peg or 1114965.3.286_11_19.peg.
- ATP + Formate + 5,6,7,8-Tetrahydrofolate => 10-Formyltetrahydrofolate + ADP + hydrogenphosphate in the cytosol. Formate-Tetrahydrofolate Ligase (EC 6.3.2.17), encoded by SPAF_RS08505 or WP_041826306.1 or SPAF_RS05145 or WP_014713824.1.
- 10-Formyltetrahydrofolate + ATP + 4 L-glutamate => 10-formyltetrahydrofolate-[Glu](5) + ADP + 3 Water + proton + hydrogenphosphate in the cytosol. Folylpolyglutamate Synthetase (10Fthf) (EC 6.3.2.17), encoded by (WP_014712784.1 or WP_014714056.1 or SPAF_RS01650 or SPAF_RS09935) and (SPAF_RS01650 or SPAF_RS09935).
- Water + 5,10-Methenyltetrahydrofolate <=> 10-Formyltetrahydrofolate + proton in the cytosol. Methenyltetrahydrofolate Cyclohydrolase (EC 3.5.4.9), encoded by (WP_014713824.1 or SPAF_RS05145 or WP_041826306.1 or SPAF_RS08505) or (SPAF_RS03215 and SPAF_RS03215).
- 5-Formiminotetrahydrofolate + L-glutamate <=> N-Formimidoyl-L-glutamate + proton + 5,6,7,8-Tetrahydrofolate in the cytosol. Glutamate formiminotransferase (EC 2.1.2.5) @ Glutamate formyltransferase, encoded by (SPAF_RS08495 or WP_003008641.1) or (WP_003018099.1 or SPAF_RS01235).
- Glycine + Nicotinamide adenine dinucleotide + 5,6,7,8-Tetrahydrofolate => Carbon dioxide + 5,10-Methylenetetrahydrofolate + Nicotinamide adenine dinucleotide - reduced + Ammonium in the cytosol. Glycine Cleavage System (EC 2.1.2.10), encoded by SPAF_RS00275 or WP_014712618.1.
- 5-Methyltetrahydrofolate + Nicotinamide adenine dinucleotide phosphate <=> 2 proton + 5,10-Methylenetetrahydrofolate + Nicotinamide adenine dinucleotide phosphate - reduced in the cytosol. methylenetetrahydrofolate reductase NADPH2 (EC 1.5.1.20), encoded by SPAF_RS08535.
- 5,10-Methylenetetrahydrofolate + Nicotinamide adenine dinucleotide phosphate <=> 5,10-Methenyltetrahydrofolate + Nicotinamide adenine dinucleotide phosphate - reduced in the cytosol. Methylenetetrahydrofolate Dehydrogenase (NADP) (EC 1.5.1.5), encoded by SPAF_RS03215 and SPAF_RS03215.
- 5-formyltetrahydrofolate(2-) + proton <=> Water + 5,10-Methenyltetrahydrofolate in the cytosol. aminomethyltransferase, encoded by WP_014712618.1 or SPAF_RS00275.
- N2-Formyl-N1-(5-phospho-D-ribosyl)glycinamide + 2 proton + 5,6,7,8-Tetrahydrofolate <=> N1-(5-Phospho-D-ribosyl)glycinamide + Water + 5,10-Methenyltetrahydrofolate in the cytosol. rxn03005, encoded by SPAF_RS00275 or WP_014712618.1.
- 2-Amino-4-hydroxy-6-hydroxymethyl-7,8-dihydropteridine diphosphate + 4-Aminobenzoate => Dihydropteroate + Diphosphate in the cytosol. dihydropteroate synthase (EC 2.5.1.15), encoded by 1114965.3.285.peg.
- 7,8-dihydroneopterin 3-triphosphate(4-) + 3 Water => Dihydroneopterin + 2 proton + 3 hydrogenphosphate in the cytosol. alkaline phosphatase (Dihydroneopterin) (EC 3.1.3.1), encoded by WP_014713169.1.
- Dihydroneopterin => 2-Amino-4-hydroxy-6-hydroxymethyl-7,8-dihydropteridine + glycolaldehyde in the cytosol. dihydroneopterin aldolase (EC 4.1.2.25), encoded by 1114965.3.288_7.peg.
- 2-Amino-4-hydroxy-6-hydroxymethyl-7,8-dihydropteridine + ATP => 2-Amino-4-hydroxy-6-hydroxymethyl-7,8-dihydropteridine diphosphate + AMP + proton in the cytosol. 2-amino-4-hydroxy-6-hydroxymethyldihydropteridine diphosphokinase (EC 2.7.6.3), encoded by 1114965.3.288_7.peg.
- meso-2,6-Diaminoheptanedioate + Water + Nicotinamide adenine dinucleotide phosphate <=> proton + L-2-Amino-6-oxopimelate + Nicotinamide adenine dinucleotide phosphate - reduced + Ammonium in the cytosol. Meso-diaminopimelate D-dehydrogenase (EC 1.4.1.16), encoded by 1114965.3.1533.peg.
- 5-Formiminotetrahydrofolate + 2 proton => 5,10-Methenyltetrahydrofolate + Ammonium in the cytosol. formimidoyltransferase cyclodeaminase (EC 4.3.1.4), no gene assigned.
- 5-formyltetrahydrofolate(2-) + ATP => ADP + 5,10-Methenyltetrahydrofolate + hydrogenphosphate in the cytosol. 5-Formethyltetrahydrofolate Cyclo-Ligase (EC 6.3.3.2), encoded by WP_013904267.1 or SPAF_RS09605.
- GTP + Water => Formamidopyrimidine nucleoside triphosphate in the cytosol. GTP 7, 8-8, 9-Dihydrolase (EC 3.5.4.16), encoded by SPAF_RS01655.
- Formamidopyrimidine nucleoside triphosphate + Water => 2,5-Diaminopyrimidine nucleoside triphosphate + Formate + proton in the cytosol. Formamidopyrimidine Nucleoside Triphosphate 7, 8-8, 9-Dihydrolase (EC 3.5.4.16), encoded by SPAF_RS01655.
- 2,5-Diaminopyrimidine nucleoside triphosphate => 2,5-Diamino-6-(5-triphosphoryl-3,4-trihydroxy-2-oxopentyl)- amino-4-oxopyrimidine in the cytosol. GTP 7, 8-8, 9-Dihydrolase (EC 3.5.4.16), encoded by SPAF_RS01655.
- 7,8-dihydroneopterin 3-triphosphate(4-) + Water => 2,5-Diamino-6-(5-triphosphoryl-3,4-trihydroxy-2-oxopentyl)- amino-4-oxopyrimidine in the cytosol. 2-Amino-4-Hydroxy-6- (Erythro-1, 2, 3-Trihydroxypropyl) Dihydropteridine Triphosphate 7, 8-8, 9-Dihydrolase (EC 3.5.4.16), encoded by SPAF_RS01655.